One subsystem of Gut microbiome atlas model msp_0585, a genome-scale metabolic model of Methanobrevibacter smithii 1 (metagenomic species pangenome msp_0585): 13 reactions.
The model file names no subsystems; reactions are grouped by the subsystem or pathway that their identifiers have in BiGG, VMH, KEGG or MetaCyc, so a group may be only a fragment of its pathway.

1. (S)-Malate:NADP+ oxidoreductase(oxaloacetate-decarboxylating), EC 1.1.1.38, 1.1.1.39, 1.1.1.40, 4.1.1.3
   NAD + L-Malate ⇌ NADH + CO2 + Pyruvate  (cytosol)

2. ATP:pyruvate,water phosphotransferase, EC 2.7.9.2
   H2O + ATP + Pyruvate → Phosphate + AMP + Phosphoenolpyruvate + H+  (cytosol)

3. ATP:pyruvate,orthophosphate phosphotransferase, EC 2.7.9.1
   PPi + AMP + Phosphoenolpyruvate → ATP + Phosphate + Pyruvate + H+  (cytosol)

4. Pyruvate:oxygen 2-oxidoreductase (phosphorylating), EC 1.2.3.3
   O2 + Phosphate + Pyruvate + 2 H+ → CO2 + H2O2 + Acetylphosphate  (cytosol)

5. Acetyl-CoA:formate C-acetyltransferase, EC 2.3.1.54
   CoA + Pyruvate → Acetyl-CoA + Formate  (cytosol)

6. (S)-Malate:NADP+ oxidoreductase(oxaloacetate-decarboxylating), EC 1.1.1.38, 1.1.1.39, 1.1.1.40, 4.1.1.3
   NADP + L-Malate ⇌ NADPH + CO2 + Pyruvate  (cytosol)

7. NTP:pyruvate O2-phosphotransferase, EC 2.7.1.40
   Phosphoenolpyruvate + NDP → Pyruvate + NTP  (cytosol)

8. Oxaloacetate carboxy-lyase, EC 4.1.1.3
   Oxaloacetate + H+ → CO2 + Pyruvate  (cytosol)

9. Acetyl adenylate:CoA ligase (AMP-forming), EC 6.2.1.1
   CoA + Acetyl adenylate → AMP + Acetyl-CoA  (cytosol)

10. Acetate:CoA ligase (AMP-forming), EC 6.2.1.1
   PPi + Acetyl adenylate → ATP + Acetate + H+  (cytosol)

11. (S)-lactaldehyde:NAD+ oxidoreductase, EC 1.2.1.21, 1.2.1.22
   H2O + NAD + L-Lactaldehyde → NADH + 2 H+ + L-Lactate  (cytosol)

12. S-(2-Hydroxyacyl)glutathione hydrolase, EC 3.1.2.6
   H2O + (R)-S-Lactoylglutathione → GSH + H+ + D-Lactate  (cytosol)

13. (R)-S-Lactoylglutathione methylglyoxal-lyase (isomerizing), EC 4.4.1.5
   (R)-S-Lactoylglutathione → GSH + 2-Oxopropanal  (cytosol)

Subsystem: Pyruvate metabolism